Cardiolipin Biosynthesis CL(18:4(6Z,9Z,12Z,15Z)/18:4(6Z,9Z,12Z,15Z)/20:2(11Z,14Z)/18:1(9Z)) (SMP0220124)

Organism: Homo sapiens
Category: Metabolite Pathway / Metabolic

Reactions among these elements
1. Dihydroxyacetone phosphate + NADH => Glycerol 3-phosphate + NAD; enzyme: Glycerol-3-phosphate dehydrogenase [NAD(+)], cytoplasmic (GPD1)
2. Stearidonoyl-CoA + Glycerol 3-phosphate => Coenzyme A + LysoPA(18:4(6Z,9Z,12Z,15Z)/0:0); enzyme: Glycerol-3-phosphate acyltransferase (GPAM)
3. LysoPA(18:4(6Z,9Z,12Z,15Z)/0:0) + Stearidonoyl-CoA => Coenzyme A + PA(18:4(6Z,9Z,12Z,15Z)/18:4(6Z,9Z,12Z,15Z)); enzyme: 1-Acyl-sn-glycerol-3-phosphate acyltransferase epsilon

Proteins
Glycerol-3-phosphate dehydrogenase [NAD(+)], cytoplasmic (GPD1, P21695); 1-Acyl-sn-glycerol-3-phosphate acyltransferase epsilon (AGPAT5, Q9NUQ2); Phosphatidate cytidylyltransferase 2 (CDS2, O95674); CDP-diacylglycerol--glycerol-3-phosphate 3-phosphatidyltransferase, mitochondrial (PGS1, Q32NB8); Phosphatidylglycerophosphatase and protein-tyrosine phosphatase 1 (PTPMT1, Q8WUK0); Cardiolipin synthase (CRLS1, Q9UJA2); Glycerol-3-phosphate acyltransferase

Genes in the diagram
GPAM

Metabolites
Coenzyme A; Cytidine monophosphate; Cytidine triphosphate; Dihydroxyacetone phosphate; Glycerol 3-phosphate; Hydrogen Ion; LysoPA(18:4(6Z,9Z,12Z,15Z)/0:0); NAD; NADH; PA(18:4(6Z,9Z,12Z,15Z)/18:4(6Z,9Z,12Z,15Z)); PG(16:0/16:0); Phosphate; Pyrophosphate; Stearidonoyl-CoA; Water

Summary
Cardiolipin (CL) is an important component of the inner mitochondrial membrane where it constitutes about 20% of the total lipid composition. It is essential for the optimal function of numerous enzymes that are involved in mitochondrial energy metabolism (Wikipedia). Cardiolipin biosynthesis occurs mainly in the mitochondria, but there also exists an alternative synthesis route for CDP-diacylglycerol that takes place in the endoplasmic reticulum. This second route may supplement this pathway. All membrane-localized enzymes are coloured dark green in the image. First, dihydroxyacetone phosphate (or glycerone phosphate) from glycolysis is used by the cytosolic enzyme glycerol-3-phosphate dehydrogenase [NAD(+)] to synthesize sn-glycerol 3-phosphate. Second, the mitochondrial outer membrane enzyme glycerol-3-phosphate acyltransferase esterifies an acyl-group to the sn-1 position of sn-glycerol 3-phosphate to form 1-acyl-sn-glycerol 3-phosphate (lysophosphatidic acid or LPA). Third, the enzyme 1-acyl-sn-glycerol-3-phosphate acyltransferase converts LPA into phosphatidic acid (PA or 1,2-diacyl-sn-glycerol 3-phosphate) by esterifying an acyl-group to the sn-2 position of the glycerol backbone. PA is then transferred to the inner mitochondrial membrane to continue cardiolipin synthesis. Fourth, magnesium-dependent phosphatidate cytidylyltransferase catalyzes the conversion of PA into CDP-diacylglycerol. Fifth, CDP-diacylglycerol--glycerol-3-phosphate 3-phosphatidyltransferase synthesizes phosphatidylglycerophosphate (PGP). Sixth, phosphatidylglycerophosphatase and protein-tyrosine phosphatase dephosphorylates PGP to form phosphatidylglycerol (PG). Last, cardiolipin synthase catalyzes the synthesis of cardiolipin by transferring a phosphatidyl group from a second CDP-diacylglycerol to PG. It requires a divalent metal cation cofactor.

References
PMID 16678169, PMID 21173190, PMID 22409430, PMID 18238778, PMID 16460752, PMID 24549054, PMID 7772607, PMID 14702039, PMID 17974005